One subsystem of bin_013 (David-Lee86/min-com-choc), a genome-scale metabolic model of an organism or community that the file does not name: 4 reactions and 7 genes.

1. sn-Glycerol-3-phosphate:NAD+ 2-oxidoreductase
   glycerone phosphate + NAD(P)H + H+ -> sn-glycerol 3-phosphate + NAD(P)+  (cytosol)
   Genes: bin_013_contig34_25257_26276_-

2. stearoyl-glycerol-3-phosphate O-acyltransferase
   an acyl-CoA + sn-glycerol 3-phosphate -> a 2-lysophosphatidate + CoA  (cytosol)
   Genes: (bin_013_contig23_301_927_-) or (bin_013_contig23_2_205_-) or (bin_013_contig32_98877_101306_+) or (bin_013_contig43_55939_56661_+)

3. 1-acyl-sn-glycero-3-phosphate acyltransferase
   an acyl-CoA + a 2-lysophosphatidate -> a phosphatidate + CoA  (cytosol)
   Genes: (bin_013_contig43_29716_30108_-) or (bin_013_contig43_30117_30446_-)

4. CDP diglyceride pyrophosphorylase
   CTP + a phosphatidate + H+ -> a CDP-diacylglycerol + diphosphate  (cytosol)

Subsystem: CDP-diacylglycerol biosynthesis I